Pathway: Benzoate degradation - Mycobacterium tuberculosis variant bovis AF2122/97
KEGG pathway mbo00362
Organism: Mycobacterium tuberculosis variant bovis AF2122/97 (Prokaryotes > Bacteria > Actinomycetota > Mycobacterium)
Projected from a reference pathway through KEGG orthologs, so not all of it need apply to this organism.
Class: Metabolism > Xenobiotics biodegradation and metabolism

[Reactions]
2-Hydroxy-2,4-pentadienoate => 4-Hydroxy-2-oxopentanoate. 2-Hydroxy-2,4-pentadienoate + H2O <=> 4-Hydroxy-2-oxopentanoate (R02601, EC 4.2.1.80). Catalysed by 2-keto-4-pentenoate hydratase: hsae (BQ2027_MB3566C).
4-Hydroxy-2-oxopentanoate => Acetaldehyde + Pyruvate. Acetaldehyde + Pyruvate <=> 4-Hydroxy-2-oxopentanoate (R00750, EC 4.1.3.39). Catalysed by 4-hydroxy 2-oxovalerate aldolase: mhpE (BQ2027_MB3498C), hsaf (BQ2027_MB3564C).
Acetaldehyde <=> Acetyl-CoA. Acetaldehyde + CoA + NAD+ <=> Acetyl-CoA + NADH + H+ (R00228, EC 1.2.1.10). Catalysed by acetaldehyde dehydrogenase: hsag (BQ2027_MB3565C).
3-Oxoadipyl-CoA => Succinyl-CoA + Acetyl-CoA. Succinyl-CoA + Acetyl-CoA <=> CoA + 3-Oxoadipyl-CoA (R00829, EC 2.3.1.16). Catalysed by acetyl-CoA acyltransferase: ltp1 (BQ2027_MB2813C), fadA5 (BQ2027_MB3576), fadA6 (BQ2027_MB3586C).
2-Carboxy-2,5-dihydro-5-oxofuran-2-acetate <=> 2-Oxo-2,3-dihydrofuran-5-acetate. 2-Carboxy-2,5-dihydro-5-oxofuran-2-acetate <=> 2-Oxo-2,3-dihydrofuran-5-acetate + CO2 (R03470, EC 4.1.1.44). Catalysed by 4-carboxymuconolactone decarboxylase: BQ2027_MB0794.
3-Hydroxypimeloyl-CoA => 3-Oxopimeloyl-CoA. 3-Hydroxypimeloyl-CoA + NAD+ <=> 3-Oxopimeloyl-CoA + NADH + H+ (R05305, EC 1.1.1.35). Catalysed by 3-hydroxyacyl-CoA dehydrogenase / enoyl-CoA hydratase / 3-hydroxybutyryl-CoA epimerase: fadB (BQ2027_MB0883).
3-Oxopimeloyl-CoA => Glutaryl-CoA. 3-Oxopimeloyl-CoA + CoA <=> Glutaryl-CoA + Acetyl-CoA (R05586, EC 2.3.1.16). Catalysed by acetyl-CoA acyltransferase: ltp1, fadA5, fadA6.
Glutaryl-CoA => Crotonoyl-CoA. Glutaryl-CoA + Electron-transferring flavoprotein <=> Crotonoyl-CoA + Reduced electron-transferring flavoprotein + CO2 (R02488, EC 1.3.8.6). Catalysed by glutaryl-CoA dehydrogenase: fadE7 (BQ2027_MB0406C).
Crotonoyl-CoA => (S)-3-Hydroxybutanoyl-CoA. (S)-3-Hydroxybutanoyl-CoA <=> Crotonoyl-CoA + H2O (R03026, EC 4.2.1.17). Catalysed by enoyl-CoA hydratase: echA8 (BQ2027_MB1099C), echA14 (BQ2027_MB2511), echA12 (BQ2027_MB1507), echA17 (BQ2027_MB3065C); 3-hydroxyacyl-CoA dehydrogenase / enoyl-CoA hydratase / 3-hydroxybutyryl-CoA epimerase: fadB.
(S)-3-Hydroxybutanoyl-CoA => Acetoacetyl-CoA. (S)-3-Hydroxybutanoyl-CoA + NADP+ <=> Acetoacetyl-CoA + NADPH + H+ (R01976, EC 1.1.1.157). Catalysed by 3-hydroxybutyryl-CoA dehydrogenase: fadB2 (BQ2027_MB0477), fadB3a (BQ2027_MB1742).
Acetoacetyl-CoA => Acetyl-CoA. 2 Acetyl-CoA <=> CoA + Acetoacetyl-CoA (R00238, EC 2.3.1.16, 2.3.1.9). Catalysed by acetyl-CoA C-acetyltransferase: fadA (BQ2027_MB0882), fadA2 (BQ2027_MB0249), BQ2027_MB0938C, fadA3 (BQ2027_MB1103C), BQ2027_MB1898, fadA4 (BQ2027_MB1358), ltp3 (BQ2027_MB3553), fadA5, fadA6; acetyl-CoA acyltransferase: ltp1, fadA5, fadA6.

[Compounds on the reference map, across all species]
Pyruvate; Acetyl-CoA; Oxaloacetate; Acetaldehyde; Catechol; Succinyl-CoA; Phenol; 4-Hydroxybenzoate; Benzoate; 2,3-Dihydroxybenzoate; 3,4-Dihydroxybenzoate; Acetoacetyl-CoA; Benzoyl-CoA; Glutaryl-CoA; Hydroquinone; 3-Hydroxybenzoate; 2-Hydroxy-2,4-pentadienoate; 2,5-Dihydroxybenzoate; 2-Hydroxymuconate semialdehyde; 3-Oxoadipate; Crotonoyl-CoA; Pimeloyl-CoA; (S)-3-Hydroxybutanoyl-CoA; 3-Carboxy-cis,cis-muconate; 2-Carboxy-2,5-dihydro-5-oxofuran-2-acetate; Benzene; 2-Maleylacetate; 3-Oxoadipyl-CoA; Glutaconyl-1-CoA; cis,cis-Muconate; 2-Hydroxymuconate; 4-Methoxybenzoate; Benzene-1,2,4-triol; 4-Hydroxybenzoyl-CoA; gamma-Oxalocrotonate; 2-Oxo-2,3-dihydrofuran-5-acetate; 4-Hydroxy-2-oxopentanoate; 2-Pyrone-4,6-dicarboxylate; 3-Hydroxy-cis,cis-muconate; cis-1,2-Dihydrobenzene-1,2-diol; 4-Carboxy-4-hydroxy-2-oxoadipate; (1E,3E)-4-Hydroxybuta-1,3-diene-1,2,4-tricarboxylate; (1E)-4-Oxobut-1-ene-1,2,4-tricarboxylate; 3-Carboxy-2-hydroxymuconate semialdehyde; 4-Carboxy-2-hydroxymuconate semialdehyde; 3-Carboxy-2,5-dihydro-5-oxofuran-2-acetate; 2-Hydroxy-2-hydropyrone-4,6-dicarboxylate; Parapyruvate; 4-Methylene-2-oxoglutarate; (1R,6S)-1,6-Dihydroxycyclohexa-2,4-diene-1-carboxylate; Cyclohexa-1,5-diene-1-carbonyl-CoA; 2-Aminobenzenesulfonate; 3-Sulfocatechol; 3-Hydroxypimeloyl-CoA; 3-Oxopimeloyl-CoA; 6-Carboxyhex-2-enoyl-CoA; 6-Hydroxycyclohex-1-ene-1-carbonyl-CoA; Cyclohexa-2,5-diene-1-carbonyl-CoA; Cyclohexa-1,4-diene-1-carbonyl-CoA; Cyclohex-1-ene-1-carbonyl-CoA; 2-Hydroxycyclohexane-1-carbonyl-CoA; 2-Oxocyclohexane-1-carbonyl-CoA; 6-Oxocyclohex-1-ene-1-carbonyl-CoA; Cyclohexane-1-carboxylate; Cyclohexane-1-carbonyl-CoA; (S)-5-Oxo-2,5-dihydrofuran-2-acetate
